Pathway: Metabolic pathways - Burkholderia arboris (part 11 of 11)
KEGG pathway bari01100
Organism: Burkholderia arboris (Prokaryotes > Bacteria > Betaproteobacteria > Burkholderia)
Genes are placed on KEGG's reference pathway by orthology. The organism may not use every step.

Further reactions:
* UDP-N-acetylmuramoyl-L-alanyl-gamma-D-glutamyl-L-lysine <=> UDPMurNAc(oyl-L-Ala-D-gamma-Glu-L-Lys-D-Ala-D-Ala). ATP + UDP-N-acetylmuramoyl-L-alanyl-gamma-D-glutamyl-L-lysine + D-Alanyl-D-alanine <=> ADP + Orthophosphate + UDPMurNAc(oyl-L-Ala-D-gamma-Glu-L-Lys-D-Ala-D-Ala) (R04573, EC 6.3.2.10). Catalysed by UDP-N-acetylmuramoyl-tripeptide--D-alanyl-D-alanine ligase: murF.
* UDPMurNAc(oyl-L-Ala-D-gamma-Glu-L-Lys-D-Ala-D-Ala) <=> MurAc(oyl-L-Ala-D-gamma-Glu-L-Lys-D-Ala-D-Ala)-diphospho-undecaprenol. UDPMurNAc(oyl-L-Ala-D-gamma-Glu-L-Lys-D-Ala-D-Ala) + di-trans,poly-cis-Undecaprenyl phosphate <=> UMP + MurAc(oyl-L-Ala-D-gamma-Glu-L-Lys-D-Ala-D-Ala)-diphospho-undecaprenol (R05629, EC 2.7.8.13). Catalysed by phospho-N-acetylmuramoyl-pentapeptide-transferase: mraY.
* MurAc(oyl-L-Ala-D-gamma-Glu-L-Lys-D-Ala-D-Ala)-diphospho-undecaprenol <=> Undecaprenyl-diphospho-N-acetylmuramoyl-(N-acetylglucosamine)-L-alanyl-gamma-D-glutamyl-L-lysyl-D-alanyl-D-alanine. MurAc(oyl-L-Ala-D-gamma-Glu-L-Lys-D-Ala-D-Ala)-diphospho-undecaprenol + UDP-N-acetyl-alpha-D-glucosamine <=> Undecaprenyl-diphospho-N-acetylmuramoyl-(N-acetylglucosamine)-L-alanyl-gamma-D-glutamyl-L-lysyl-D-alanyl-D-alanine + UDP (R05662, EC 2.4.1.227). Catalysed by UDP-N-acetylglucosamine--N-acetylmuramyl-(pentapeptide) pyrophosphoryl-undecaprenol N-acetylglucosamine transferase: murG.
* XTP <=> Xanthosine 5'-phosphate. XTP + H2O <=> Xanthosine 5'-phosphate + Diphosphate (R02720, EC 3.6.1.66). Catalysed by XTP/dITP diphosphohydrolase: rdgB.
* 5-Hydroxyindoleacetaldehyde <=> Serotonin. Serotonin + H2O + Oxygen <=> 5-Hydroxyindoleacetaldehyde + Ammonia + Hydrogen peroxide (R02908, EC 1.4.3.4). Catalysed by monoamine oxidase: NLX30_22120, NLX30_22175.
* Pantetheine <=> Pantetheine 4'-phosphate. ATP + Pantetheine <=> ADP + Pantetheine 4'-phosphate (R02971, EC 2.7.1.33). Catalysed by type III pantothenate kinase: NLX30_16740.
* UDP-N-acetylmuramoyl-L-alanine <=> UDP-N-acetylmuramate. ATP + UDP-N-acetylmuramate + L-Alanine <=> ADP + Orthophosphate + UDP-N-acetylmuramoyl-L-alanine (R03193, EC 6.3.2.8). Catalysed by UDP-N-acetylmuramate--alanine ligase: murC (NLX30_02660).
* 4-Trimethylammoniobutanal <=> 4-Trimethylammoniobutanoate. 4-Trimethylammoniobutanal + NAD+ + H2O <=> 4-Trimethylammoniobutanoate + NADH + H+ (R03283, EC 1.2.1.3). Catalysed by aldehyde dehydrogenase (NAD+): NLX30_10330, NLX30_14250, NLX30_35435, NLX30_37175, NLX30_37305, NLX30_37470.
* 4-Trimethylammoniobutanoate <=> Carnitine. 4-Trimethylammoniobutanoate + 2-Oxoglutarate + Oxygen <=> Carnitine + Succinate + CO2 (R02397, EC 1.14.11.1). Catalysed by gamma-butyrobetaine dioxygenase: NLX30_25830.
* 3-Hydroxyphenylacetate <=> 3,4-Dihydroxyphenylacetate. 3-Hydroxyphenylacetate + Oxygen + NADH + H+ <=> 3,4-Dihydroxyphenylacetate + NAD+ + H2O (R03299, EC 1.14.14.9). Catalysed by 4-hydroxyphenylacetate 3-monooxygenase: NLX30_19065; flavin reductase (NADH): hpaC.
* 2-Carboxy-2,5-dihydro-5-oxofuran-2-acetate <=> 3-Carboxy-cis,cis-muconate (R03307, EC 5.5.1.2). Catalysed by 3-carboxy-cis,cis-muconate cycloisomerase: NLX30_22540, pcaB (NLX30_37875).
* 3-Carboxy-cis,cis-muconate <=> 3,4-Dihydroxybenzoate. 3,4-Dihydroxybenzoate + Oxygen <=> 3-Carboxy-cis,cis-muconate (R01631, EC 1.13.11.3). Catalysed by protocatechuate 3,4-dioxygenase, alpha subunit: pcaG (NLX30_32140); protocatechuate 3,4-dioxygenase, beta subunit: pcaH (NLX30_32135).
* (R)-3-(4-Hydroxyphenyl)lactate <=> 3-(4-Hydroxyphenyl)pyruvate. (R)-3-(4-Hydroxyphenyl)lactate + NAD+ <=> 3-(4-Hydroxyphenyl)pyruvate + NADH + H+ (R03337, EC 1.1.1.237). Catalysed by hydroxycarboxylate dehydrogenase B: NLX30_26670.
* (R)-3-(4-Hydroxyphenyl)lactate <=> 3-(4-Hydroxyphenyl)pyruvate. (R)-3-(4-Hydroxyphenyl)lactate + NADP+ <=> 3-(4-Hydroxyphenyl)pyruvate + NADPH + H+ (R03339, EC 1.1.1.237). Catalysed by hydroxycarboxylate dehydrogenase B: NLX30_26670.
* 3-(2,3-Dihydroxyphenyl)propanoate <=> 2-Hydroxy-6-oxonona-2,4-diene-1,9-dioate. 3-(2,3-Dihydroxyphenyl)propanoate + Oxygen <=> 2-Hydroxy-6-oxonona-2,4-diene-1,9-dioate (R04376, EC 1.13.11.16). Catalysed by 2,3-dihydroxyphenylpropionate 1,2-dioxygenase: NLX30_34965.
* 2-Carboxy-2,5-dihydro-5-oxofuran-2-acetate <=> 2-Oxo-2,3-dihydrofuran-5-acetate. 2-Carboxy-2,5-dihydro-5-oxofuran-2-acetate <=> 2-Oxo-2,3-dihydrofuran-5-acetate + CO2 (R03470, EC 4.1.1.44). Catalysed by 4-carboxymuconolactone decarboxylase: NLX30_10855, NLX30_18730, NLX30_19245, pcaC (NLX30_22530), NLX30_25395, NLX30_32600, NLX30_38615.
* 2',3'-Cyclic AMP <=> 3'-AMP. 2',3'-Cyclic AMP + H2O <=> 3'-AMP (R03537, EC 3.1.4.16). Catalysed by 2',3'-cyclic-nucleotide 2'-phosphodiesterase / 3'-nucleotidase: NLX30_16720.
* 3'-AMP <=> Adenosine. 3'-AMP + H2O <=> Adenosine + Orthophosphate (R01562, EC 3.1.3.6). Catalysed by 2',3'-cyclic-nucleotide 2'-phosphodiesterase / 3'-nucleotidase: NLX30_16720; 5'/3'-nucleotidase: surE.
* 2',3'-Cyclic UMP <=> 3'-UMP. 2',3'-Cyclic UMP + H2O <=> 3'-UMP (R03538, EC 3.1.4.16). Catalysed by 2',3'-cyclic-nucleotide 2'-phosphodiesterase / 3'-nucleotidase: NLX30_16720.
* 3'-UMP <=> Uridine. 3'-UMP + H2O <=> Uridine + Orthophosphate (R01877, EC 3.1.3.6). Catalysed by 2',3'-cyclic-nucleotide 2'-phosphodiesterase / 3'-nucleotidase: NLX30_16720; 5'/3'-nucleotidase: surE.
* Cyanate <=> Carbamate. Cyanate + H+ + HCO3- <=> CO2 + Carbamate (R03546, EC 4.2.1.104). Catalysed by cyanate lyase: cynS (NLX30_21020).
* Carbamate <=> Carbamoyl phosphate. ATP + Carbamate <=> ADP + Carbamoyl phosphate (R01395, EC 6.3.5.5). Catalysed by carbamoyl-phosphate synthase large subunit: carB; carbamoyl-phosphate synthase small subunit: carA.
* L-Selenocysteine <=> L-Alanine + Hydrogen selenide. L-Selenocysteine + Reduced acceptor <=> Hydrogen selenide + L-Alanine + Acceptor (R03599, EC 4.4.1.16). Catalysed by cysteine desulfurase / selenocysteine lyase: NLX30_20185.
* Hydrogen selenide <=> Selenophosphoric acid. ATP + Hydrogen selenide + H2O <=> AMP + Selenophosphoric acid + Orthophosphate (R03595, EC 2.7.9.3). Catalysed by selenide, water dikinase: selD (NLX30_24330).
* Selenophosphoric acid <=> L-Selenocysteinyl-tRNA(Sec). L-Seryl-tRNA(Sec) + Selenophosphoric acid <=> L-Selenocysteinyl-tRNA(Sec) + Orthophosphate (R08219, EC 2.9.1.1). Catalysed by L-seryl-tRNA(Ser) seleniumtransferase: selA (NLX30_33320).
* Glutaminyl-tRNA <=> L-Glutamine. ATP + L-Glutamine + tRNA(Gln) <=> AMP + Diphosphate + Glutaminyl-tRNA (R03652, EC 6.1.1.18). Catalysed by glutaminyl-tRNA synthetase: NLX30_07575.
* 2-Dehydro-3-deoxy-L-fuconate <=> L-Fuconate. L-Fuconate <=> 2-Dehydro-3-deoxy-L-fuconate + H2O (R03688, EC 4.2.1.68). Catalysed by L-fuconate dehydratase: NLX30_25860.
* Aminoacetone <=> Methylglyoxal. Aminoacetone + H2O + Oxygen <=> Methylglyoxal + Ammonia + Hydrogen peroxide (R02529, EC 1.4.3.4). Catalysed by monoamine oxidase: NLX30_22120, NLX30_22175.
* Phylloquinone <=> Phylloquinol. Phylloquinone + NADH + H+ <=> Phylloquinol + NAD+ (R03816, EC 1.6.5.2). Catalysed by NAD(P)H dehydrogenase (quinone): NLX30_03360, NLX30_18645, NLX30_38625; NAD(P)H dehydrogenase (quinone): NLX30_01360, wrbA, NLX30_30545.
* Glutaminyl-tRNA <=> L-Glutamyl-tRNA(Gln). Glutaminyl-tRNA + L-Glutamate + Orthophosphate + ADP <=> L-Glutamyl-tRNA(Gln) + L-Glutamine + ATP + H2O (R03905, EC 6.3.5.7). Catalysed by aspartyl-tRNA(Asn)/glutamyl-tRNA(Gln) amidotransferase subunit A: NLX30_05090, gatA (NLX30_17780); aspartyl-tRNA(Asn)/glutamyl-tRNA(Gln) amidotransferase subunit B: gatB (NLX30_17775); aspartyl-tRNA(Asn)/glutamyl-tRNA(Gln) amidotransferase subunit C: gatC (NLX30_17785).
* 2',3'-Cyclic CMP <=> 3'-CMP. 2',3'-Cyclic CMP + H2O <=> 3'-CMP (R03929, EC 3.1.4.16). Catalysed by 2',3'-cyclic-nucleotide 2'-phosphodiesterase / 3'-nucleotidase: NLX30_16720.
* 3'-CMP <=> Cytidine. 3'-CMP + H2O <=> Cytidine + Orthophosphate (R02370, EC 3.1.3.6). Catalysed by 2',3'-cyclic-nucleotide 2'-phosphodiesterase / 3'-nucleotidase: NLX30_16720; 5'/3'-nucleotidase: surE.
* 3-Hydroxyisovaleryl-CoA <=> 3-Methylcrotonyl-CoA. 3-Hydroxyisovaleryl-CoA <=> 3-Methylcrotonyl-CoA + H2O (R04137, EC 4.2.1.17). Catalysed by enoyl-CoA hydratase: NLX30_02555.
* 2-Aminoethylphosphonate <=> Phosphonoacetaldehyde. 2-Aminoethylphosphonate + Pyruvate <=> Phosphonoacetaldehyde + L-Alanine (R04152, EC 2.6.1.37). Catalysed by 2-aminoethylphosphonate-pyruvate transaminase: NLX30_17980, NLX30_24615, NLX30_32420.
* Globoside <=> alpha-D-Galactosyl-(1->4)-beta-D-galactosyl-(1->4)-beta-D-glucosyl-(1<->1)-ceramide. alpha-D-Galactosyl-(1->4)-beta-D-galactosyl-(1->4)-beta-D-glucosyl-(1<->1)-ceramide + N-Acetyl-D-galactosamine <=> Globoside + H2O (R04184, EC 3.2.1.52). Catalysed by hexosaminidase: NLX30_16305.
* alpha-D-Galactosyl-(1->4)-beta-D-galactosyl-(1->4)-beta-D-glucosyl-(1<->1)-ceramide <=> Lactosylceramide. alpha-D-Galactosyl-(1->4)-beta-D-galactosyl-(1->4)-beta-D-glucosyl-(1<->1)-ceramide + H2O <=> D-Galactose + Lactosylceramide (R03618, EC 3.2.1.22). Catalysed by alpha-galactosidase: NLX30_38025, NLX30_38180.
* (2S,3S)-3-Hydroxy-2-methylbutanoyl-CoA <=> 2-Methylbut-2-enoyl-CoA. (2S,3S)-3-Hydroxy-2-methylbutanoyl-CoA <=> 2-Methylbut-2-enoyl-CoA + H2O (R04204, EC 4.2.1.17). Catalysed by enoyl-CoA hydratase: NLX30_02555.
* 2-Methylbut-2-enoyl-CoA <=> (S)-2-Methylbutanoyl-CoA. (S)-2-Methylbutanoyl-CoA + Acceptor <=> 2-Methylbut-2-enoyl-CoA + Reduced acceptor (R03172, EC 1.3.8.7). Catalysed by acyl-CoA dehydrogenase: NLX30_09660, NLX30_22045, NLX30_31870, NLX30_35900, NLX30_37355, NLX30_37390.
* 4-Hydroxyphenylethanol <=> 4-Hydroxyphenylacetaldehyde. 4-Hydroxyphenylethanol + NAD+ <=> 4-Hydroxyphenylacetaldehyde + NADH + H+ (R04304, EC 1.1.1.90). Catalysed by aryl-alcohol dehydrogenase: NLX30_38155.
* O-1-Alk-1-enyl-2-acyl-sn-glycero-3-phosphoethanolamine <=> 1-Alkenyl-2-acylglycerol. O-1-Alk-1-enyl-2-acyl-sn-glycero-3-phosphoethanolamine + H2O <=> 1-Alkenyl-2-acylglycerol + Ethanolamine phosphate (R07381, EC 3.1.4.3). Catalysed by phospholipase C: NLX30_05955, NLX30_17025, NLX30_18005, NLX30_20955, NLX30_23550, NLX30_24395, NLX30_24995, NLX30_30150, NLX30_31200, NLX30_35510.
* N-Acetyl-D-galactosaminyl-(N-acetylneuraminyl)-D-galactosyl-D-glucosylceramide <=> GM3. N-Acetyl-D-galactosaminyl-(N-acetylneuraminyl)-D-galactosyl-D-glucosylceramide + H2O <=> GM3 + N-Acetyl-D-galactosamine (R04586, EC 3.2.1.52). Catalysed by hexosaminidase: NLX30_16305.
* 3-(3-Hydroxyphenyl)propanoic acid <=> 3-(2,3-Dihydroxyphenyl)propanoate. 3-(3-Hydroxyphenyl)propanoic acid + Oxygen + NADH + H+ <=> 3-(2,3-Dihydroxyphenyl)propanoate + H2O + NAD+ (R06786, EC 1.14.13.127). Catalysed by 3-(3-hydroxy-phenyl)propionate hydroxylase: NLX30_04005, NLX30_05035, NLX30_07000, NLX30_34960, NLX30_35020.
* Phenylpropanoate <=> cis-3-(Carboxy-ethyl)-3,5-cyclo-hexadiene-1,2-diol. Phenylpropanoate + Oxygen + NADH + H+ <=> cis-3-(Carboxy-ethyl)-3,5-cyclo-hexadiene-1,2-diol + NAD+ (R06782, EC 1.14.12.19). Catalysed by 3-phenylpropionate/trans-cinnamate dioxygenase ferredoxin reductase component: NLX30_15590, NLX30_28185, NLX30_38950; 3-phenylpropionate/trans-cinnamate dioxygenase ferredoxin component: NLX30_15595, NLX30_28125, NLX30_38955.
* 5-Hydroxyindoleacetaldehyde <=> 5-Hydroxyindoleacetate. 5-Hydroxyindoleacetaldehyde + NAD+ + H2O <=> 5-Hydroxyindoleacetate + H+ + NADH (R04903, EC 1.2.1.3). Catalysed by aldehyde dehydrogenase (NAD+): NLX30_10330, NLX30_14250, NLX30_35435, NLX30_37175, NLX30_37305, NLX30_37470.
* 5-Hydroxykynurenamine <=> 4,6-Dihydroxyquinoline. 5-Hydroxykynurenamine + H2O + Oxygen <=> 4,6-Dihydroxyquinoline + Ammonia + Hydrogen peroxide + H2O (R04908, EC 1.4.3.4). Catalysed by monoamine oxidase: NLX30_22120, NLX30_22175.
* L-Selenocystathionine <=> Selenohomocysteine. L-Selenocystathionine + H2O <=> Selenohomocysteine + Ammonia + Pyruvate (R04941, EC 4.4.1.13). Catalysed by cysteine-S-conjugate beta-lyase: NLX30_10520, metC.
* Selenohomocysteine <=> L-Selenomethionine. Selenohomocysteine + 5-Methyltetrahydropteroyltri-L-glutamate <=> L-Selenomethionine + Tetrahydropteroyltri-L-glutamate (R09365, EC 2.1.1.13, 2.1.1.14). Catalysed by 5-methyltetrahydrofolate--homocysteine methyltransferase: NLX30_16795, metH; 5-methyltetrahydropteroyltriglutamate--homocysteine methyltransferase: metE, NLX30_36290.
* L-Selenomethionine <=> Methaneselenol. L-Selenomethionine + H2O <=> Methaneselenol + Ammonia + 2-Oxobutanoate (R04770, EC 4.4.1.11). Catalysed by methionine-gamma-lyase: NLX30_20985.
* L-Selenomethionine <=> Selenomethionyl-tRNA(Met). ATP + L-Selenomethionine + tRNA(Met) <=> AMP + Diphosphate + Selenomethionyl-tRNA(Met) (R04773, EC 6.1.1.10). Catalysed by methionyl-tRNA synthetase: metG (NLX30_14345), NLX30_34755.
* GA2 <=> Lactosylceramide. GA2 + H2O <=> Lactosylceramide + N-Acetyl-D-galactosamine (R03492, EC 3.2.1.52). Catalysed by hexosaminidase: NLX30_16305.
* 2',3'-Cyclic GMP <=> Guanosine 3'-phosphate. 2',3'-Cyclic GMP + H2O <=> Guanosine 3'-phosphate (R05135, EC 3.1.4.16). Catalysed by 2',3'-cyclic-nucleotide 2'-phosphodiesterase / 3'-nucleotidase: NLX30_16720.
* Guanosine 3'-phosphate <=> Guanosine. Guanosine 3'-phosphate + H2O <=> Guanosine + Orthophosphate (R02148, EC 3.1.3.6). Catalysed by 2',3'-cyclic-nucleotide 2'-phosphodiesterase / 3'-nucleotidase: NLX30_16720; 5'/3'-nucleotidase: surE.
* trans-3-Chloroacrylic acid <=> trans-3-Chloroallyl aldehyde. trans-3-Chloroallyl aldehyde + H2O <=> trans-3-Chloroacrylic acid + 2 H+ (R05237, EC 1.2.1.3). Catalysed by aldehyde dehydrogenase (NAD+): NLX30_10330, NLX30_14250, NLX30_35435, NLX30_37175, NLX30_37305, NLX30_37470.
* trans-3-Chloroallyl aldehyde <=> trans-3-Chloro-2-propene-1-ol. trans-3-Chloro-2-propene-1-ol + NAD+ <=> trans-3-Chloroallyl aldehyde + NADH + H+ (R05233, EC 1.1.1.1). Catalysed by S-(hydroxymethyl)glutathione dehydrogenase / alcohol dehydrogenase: NLX30_15210.
* trans-3-Chloro-2-propene-1-ol <=> trans-1,3-Dichloropropene. trans-1,3-Dichloropropene + H2O <=> trans-3-Chloro-2-propene-1-ol + Hydrochloric acid (R05367, EC 3.8.1.5). Catalysed by haloalkane dehalogenase: NLX30_06395.
* cis-3-Chloroacrylic acid <=> cis-3-Chloroallyl aldehyde. cis-3-Chloroallyl aldehyde + H2O <=> cis-3-Chloroacrylic acid + 2 H+ (R05238, EC 1.2.1.3). Catalysed by aldehyde dehydrogenase (NAD+): NLX30_10330, NLX30_14250, NLX30_35435, NLX30_37175, NLX30_37305, NLX30_37470.
* cis-3-Chloroallyl aldehyde <=> cis-3-Chloro-2-propene-1-ol. cis-3-Chloro-2-propene-1-ol + NAD+ <=> cis-3-Chloroallyl aldehyde + NADH + H+ (R05234, EC 1.1.1.1). Catalysed by S-(hydroxymethyl)glutathione dehydrogenase / alcohol dehydrogenase: NLX30_15210.
* cis-3-Chloro-2-propene-1-ol <=> cis-1,3-Dichloropropene. cis-1,3-Dichloropropene + H2O <=> cis-3-Chloro-2-propene-1-ol + Hydrochloric acid (R05368, EC 3.8.1.5). Catalysed by haloalkane dehalogenase: NLX30_06395.
* Chloroacetic acid <=> Chloroacetaldehyde. Chloroacetaldehyde + NAD+ + H2O <=> Chloroacetic acid + NADH + H+ (R05286, EC 1.2.1.3). Catalysed by aldehyde dehydrogenase (NAD+): NLX30_10330, NLX30_14250, NLX30_35435, NLX30_37175, NLX30_37305, NLX30_37470.
* 2-Chloroethanol <=> 1,2-Dichloroethane. 1,2-Dichloroethane + H2O <=> 2-Chloroethanol + Hydrochloric acid (R05284, EC 3.8.1.5). Catalysed by haloalkane dehalogenase: NLX30_06395.
* Chloroacetic acid <=> Glycolate. Chloroacetic acid + H2O <=> Glycolate + Hydrochloric acid (R05287, EC 3.8.1.2, 3.8.1.3). Catalysed by 2-haloacid dehalogenase: NLX30_11925, NLX30_32920; haloacetate dehalogenase: NLX30_17065.
* Adipyl-CoA <=> 5-Carboxy-2-pentenoyl-CoA. Adipyl-CoA + FAD <=> 5-Carboxy-2-pentenoyl-CoA + FADH2 (R06943, EC 1.3.99.-). Catalysed by acyl-CoA dehydrogenase: NLX30_37225.
* 2-Chloromaleylacetate <=> 2-Maleylacetate. 2-Chloromaleylacetate + NADH <=> 2-Maleylacetate + NAD+ + Cl- (R05355, EC 1.3.1.32). Catalysed by maleylacetate reductase: NLX30_07005, NLX30_20600.
* Fluorene <=> Fluoren-9-ol. Fluorene + Oxygen + NADH + H+ <=> Fluoren-9-ol + NAD+ + H2O (R05422, EC 1.14.12.12, 1.14.12.-). Catalysed by naphthalene 1,2-dioxygenase ferredoxin component: NLX30_26745.
* cis-2-Chloro-4-carboxymethylenebut-2-en-1,4-olide <=> 2-Chloromaleylacetate. cis-2-Chloro-4-carboxymethylenebut-2-en-1,4-olide + H2O <=> 2-Chloromaleylacetate (R05511, EC 3.1.1.45). Catalysed by carboxymethylenebutenolidase: NLX30_33940.
* D-Arabitol <=> D-Xylulose. D-Arabitol + NAD+ <=> D-Xylulose + NADH + H+ (R05604, EC 1.1.1.11). Catalysed by D-arabinitol 4-dehydrogenase: NLX30_15115.
* D-Galactarate <=> 5-Dehydro-4-deoxy-D-glucarate. D-Galactarate <=> 5-Dehydro-4-deoxy-D-glucarate + H2O (R05608, EC 4.2.1.42). Catalysed by galactarate dehydratase: garD (NLX30_24535), garD (NLX30_28525).
* Cobalt-precorrin 3 <=> Cobalt-precorrin 4. Cobalt-precorrin 3 + S-Adenosyl-L-methionine <=> Cobalt-precorrin 4 + S-Adenosyl-L-homocysteine (R05809, EC 2.1.1.131). Catalysed by cobalt-precorrin 5A hydrolase / cobalt-factor III methyltransferase / precorrin-3B C17-methyltransferase: cobJ.
* L-Allothreonine <=> Glycine. L-Allothreonine <=> Glycine + Acetaldehyde (R06171, EC 4.1.2.48). Catalysed by threonine aldolase: ltaE.
* (R,R)-Tartaric acid <=> 2-Hydroxy-3-oxosuccinate. (R,R)-Tartaric acid + NAD+ <=> 2-Hydroxy-3-oxosuccinate + NADH + H+ (R06180, EC 1.1.1.93). Catalysed by tartrate dehydrogenase/decarboxylase / D-malate dehydrogenase: NLX30_19020, NLX30_22825.
* Anthracene <=> Anthracene-cis-1,2-dihydrodiol. Anthracene + Oxygen + NADH + H+ <=> Anthracene-cis-1,2-dihydrodiol + NAD+ (R07704, EC 1.14.12.12). Catalysed by naphthalene 1,2-dioxygenase ferredoxin component: NLX30_26745.
* 2-Fluorobenzoate <=> 2-Fluorocyclohexadiene-cis,cis-1,2-diol-1-carboxylate. 2-Fluorobenzoate + NADH + H+ + Oxygen <=> 2-Fluorocyclohexadiene-cis,cis-1,2-diol-1-carboxylate + NAD+ (R08100, EC 1.14.12.10). Catalysed by benzoate/toluate 1,2-dioxygenase subunit alpha: NLX30_38115; benzoate/toluate 1,2-dioxygenase subunit beta: benB; benzoate/toluate 1,2-dioxygenase reductase component: benC.
* 3-Fluorobenzoate <=> 5-Fluorocyclohexadiene-cis,cis-1,2-diol-1-carboxylate. 3-Fluorobenzoate + NADH + H+ + Oxygen <=> 5-Fluorocyclohexadiene-cis,cis-1,2-diol-1-carboxylate + NAD+ (R08109, EC 1.14.12.10). Catalysed by benzoate/toluate 1,2-dioxygenase subunit alpha: NLX30_38115; benzoate/toluate 1,2-dioxygenase subunit beta: benB; benzoate/toluate 1,2-dioxygenase reductase component: benC.
* 5-Fluorocyclohexadiene-cis,cis-1,2-diol-1-carboxylate <=> 4-Fluorocatechol. 5-Fluorocyclohexadiene-cis,cis-1,2-diol-1-carboxylate + NAD+ <=> 4-Fluorocatechol + NADH + CO2 + H+ (R08112, EC 1.3.1.25). Catalysed by dihydroxycyclohexadiene carboxylate dehydrogenase: benD.
* 4-Fluorocatechol <=> 3-Fluoro-cis,cis-muconate. 4-Fluorocatechol + Oxygen <=> 3-Fluoro-cis,cis-muconate (R08115, EC 1.13.11.1). Catalysed by catechol 1,2-dioxygenase: catA.
* 3-Fluoro-cis,cis-muconate <=> 4-Fluoromuconolactone (R08116, EC 5.5.1.1). Catalysed by muconate cycloisomerase: NLX30_18630, NLX30_38125.
* 4-Fluoromuconolactone <=> 2-Maleylacetate. 4-Fluoromuconolactone + H2O <=> 2-Maleylacetate + Hydrofluoric acid (R08121, EC 3.1.1.45). Catalysed by carboxymethylenebutenolidase: NLX30_33940.
* 4-Fluorobenzoate <=> 4-Fluorocyclohexadiene-cis,cis-1,2-diol-1-carboxylate. 4-Fluorobenzoate + NADH + H+ + Oxygen <=> 4-Fluorocyclohexadiene-cis,cis-1,2-diol-1-carboxylate + NAD+ (R08110, EC 1.14.12.10). Catalysed by benzoate/toluate 1,2-dioxygenase subunit alpha: NLX30_38115; benzoate/toluate 1,2-dioxygenase subunit beta: benB; benzoate/toluate 1,2-dioxygenase reductase component: benC.
* 4-Fluorocyclohexadiene-cis,cis-1,2-diol-1-carboxylate <=> 4-Fluorocatechol. 4-Fluorocyclohexadiene-cis,cis-1,2-diol-1-carboxylate + NAD+ <=> 4-Fluorocatechol + NADH + CO2 + H+ (R08113, EC 1.3.1.25). Catalysed by dihydroxycyclohexadiene carboxylate dehydrogenase: benD.
* FADH2 <=> FAD. FADH2 + NAD+ <=> FAD + NADH + H+ (R09748, EC 1.5.1.36). Catalysed by flavin reductase (NADH): hpaC.
* Reduced riboflavin <=> Riboflavin. Reduced riboflavin + NAD+ <=> Riboflavin + NADH + H+ (R09750, EC 1.5.1.36). Catalysed by flavin reductase (NADH): hpaC.
* 1D-chiro-Inositol <=> 1-Keto-D-chiro-inositol. 1D-chiro-Inositol + NAD+ <=> 1-Keto-D-chiro-inositol + NADH + H+ (R09951, EC 1.1.1.369). Catalysed by myo-inositol 2-dehydrogenase / D-chiro-inositol 1-dehydrogenase: NLX30_07690, iolG.
* 1-Keto-D-chiro-inositol <=> 2,4,6/3,5-Pentahydroxycyclohexanone (R09952, EC 5.3.99.11). Catalysed by 2-keto-myo-inositol isomerase: NLX30_15615.
* Linamarin <=> Acetone cyanohydrin. Linamarin + H2O <=> Acetone cyanohydrin + beta-D-Glucose (R10040, EC 3.2.1.21). Catalysed by beta-glucosidase: NLX30_31980.
* 2-Dehydro-3-deoxy-L-fuconate <=> 2,4-Diketo-3-deoxy-L-fuconate. 2-Dehydro-3-deoxy-L-fuconate + NAD+ <=> 2,4-Diketo-3-deoxy-L-fuconate + NADH + H+ (R10690, EC 1.1.1.434). Catalysed by 2-dehydro-3-deoxy-L-fuconate 4-dehydrogenase: NLX30_25850.
* L-Allothreonine <=> L-2-Amino-3-oxobutanoic acid. L-Allothreonine + NADP+ <=> L-2-Amino-3-oxobutanoic acid + NADPH + H+ (R10851, EC 1.1.1.381). Catalysed by 3-hydroxy acid dehydrogenase / malonic semialdehyde reductase: NLX30_03925.
* (S)-2-Aminobutanoate <=> 2-Oxobutanoate. (S)-2-Aminobutanoate + 2-Oxoglutarate <=> 2-Oxobutanoate + L-Glutamate (R10991, EC 2.6.1.42). Catalysed by branched-chain amino acid aminotransferase: NLX30_15345.
* (S)-2-Aminobutanoate <=> gamma-L-Glutamyl-L-2-aminobutyrate. ATP + L-Glutamate + (S)-2-Aminobutanoate <=> ADP + Orthophosphate + gamma-L-Glutamyl-L-2-aminobutyrate (R10993, EC 6.3.2.2). Catalysed by glutamate---cysteine ligase: gshA.
* gamma-L-Glutamyl-L-2-aminobutyrate <=> Ophthalmate. ATP + gamma-L-Glutamyl-L-2-aminobutyrate + Glycine <=> ADP + Orthophosphate + Ophthalmate (R10994, EC 6.3.2.3). Catalysed by glutathione synthase: gshB.
* H. pylori KDO2-lipid IVA <=> Stearoyl-KDO2-lipid IVA. Octadecanoyl-[acyl-carrier protein] + H. pylori KDO2-lipid IVA <=> Stearoyl-KDO2-lipid IVA + Acyl-carrier protein (R12193, EC 2.3.1.-). Catalysed by Kdo2-lipid IVA lauroyltransferase/acyltransferase: NLX30_17645.
* Acyl-[acyl-carrier protein] <=> Acyl phosphate. Acyl-[acyl-carrier protein] + Orthophosphate <=> Acyl phosphate + Acyl-carrier protein (R12240, EC 2.3.1.274). Catalysed by phosphate acyltransferase: plsX (NLX30_05705).
* Daidzin <=> Daidzein. Daidzin + H2O <=> Daidzein + beta-D-Glucose (R13051, EC 3.2.1.21). Catalysed by beta-glucosidase: NLX30_31980.
* beta-L-Fucopyranose <=> L-Fucono-1,5-lactone. beta-L-Fucopyranose + NADP+ <=> L-Fucono-1,5-lactone + NADPH + H+ (R13105, EC 1.1.1.435). Catalysed by L-fucose dehydrogenase: NLX30_25865.
* Acyl-[acyl-carrier protein] + Malonyl-[acyl-carrier protein] <=> 3-Oxoacyl-[acyl-carrier protein] + CO2 + Acyl-carrier protein (R02768, EC 2.3.1.179, 2.3.1.41). Catalysed by 3-oxoacyl-[acyl-carrier-protein] synthase I: NLX30_16030; 3-oxoacyl-[acyl-carrier-protein] synthase II: fabF.
* 1,3,4,6-Tetrachloro-1,4-cyclohexadiene + H2O <=> 2,4,5-Trichloro-2,5-cyclohexadiene-1-ol + Hydrochloric acid (R05369, EC 3.8.1.5). Catalysed by haloalkane dehalogenase: NLX30_06395.
* 2,4,5-Trichloro-2,5-cyclohexadiene-1-ol + H2O <=> 2,5-Dichloro-2,5-cyclohexadiene-1,4-diol + Hydrochloric acid (R05370, EC 3.8.1.5). Catalysed by haloalkane dehalogenase: NLX30_06395.

Other genes on the map:
* petA (NLX30_02060): ubiquinol-cytochrome c reductase iron-sulfur subunit [K00411; EC 7.1.1.8]
* NLX30_02065: cytochrome bc complex cytochrome b subunit [K00412]
* NLX30_02070: cytochrome c1 [K00413]
* cydX (NLX30_10130): cytochrome bd-I oxidase subunit CydX [K00424; EC 7.1.1.7]
* cydX (NLX30_16300): cytochrome bd-I oxidase subunit CydX [K00424; EC 7.1.1.7]
* NLX30_14710: acyl-CoA desaturase [K00507; EC 1.14.19.1]
* NLX30_28970: fatty acid desaturase [K00507; EC 1.14.19.1]
* NLX30_23420: nuclear transport factor 2 family protein [K01822; EC 5.3.3.1]
* atpB (NLX30_00500): F0F1 ATP synthase subunit A [K02108]
* NLX30_00510: F0F1 ATP synthase subunit B [K02109]
* atpE (NLX30_00505): F0F1 ATP synthase subunit C [K02110]
* atpA (NLX30_00520): F0F1 ATP synthase subunit alpha [K02111; EC 7.1.2.2, 7.2.2.1]
* atpD (NLX30_00530): F0F1 ATP synthase subunit beta [K02112; EC 7.1.2.2, 7.2.2.1]
* NLX30_00515: F0F1 ATP synthase subunit delta [K02113]
* NLX30_00535: F0F1 ATP synthase subunit epsilon [K02114]
* atpG (NLX30_00525): F0F1 ATP synthase subunit gamma [K02115]
* NLX30_16445: cytochrome c oxidase assembly protein [K02258]
* ctaD (NLX30_16455): cytochrome c oxidase subunit I [K02274; EC 7.1.1.9]
* ctaD (NLX30_36180): cytochrome c oxidase subunit I [K02274; EC 7.1.1.9]
* coxB (NLX30_16460): cytochrome c oxidase subunit II [K02275; EC 7.1.1.9]
* NLX30_36175: c-type cytochrome [K02275; EC 7.1.1.9]
* NLX30_16435: cytochrome c oxidase subunit 3 [K02276; EC 7.1.1.9]
* NLX30_36185: cytochrome c oxidase subunit 3 [K02276; EC 7.1.1.9]
* NLX30_36190: heme-copper oxidase subunit III family protein [K02276; EC 7.1.1.9]
* NLX30_36195: cytochrome C oxidase subunit IV family protein [K02277; EC 7.1.1.9]
* cyoC (NLX30_12070): cytochrome o ubiquinol oxidase subunit III [K02299]
* cyoD (NLX30_12065): cytochrome o ubiquinol oxidase subunit IV [K02300]
* NLX30_24565: RbsD/FucU family protein [K02431; EC 5.1.3.29]
* waaC (NLX30_04400): lipopolysaccharide heptosyltransferase I [K02841; EC 2.4.99.23]
* waaC (NLX30_04885): lipopolysaccharide heptosyltransferase I [K02841; EC 2.4.99.23]
* waaF (NLX30_15355): lipopolysaccharide heptosyltransferase II [K02843; EC 2.4.99.24]
* NLX30_13520: glycosyltransferase family 9 protein [K02849; EC 2.4.99.25]
* NLX30_02625: penicillin-binding protein 2 [K03587; EC 3.4.16.4]
* NLX30_31790: penicillin-binding protein 2 [K03587; EC 3.4.16.4]
* mtgA (NLX30_02920): monofunctional biosynthetic peptidoglycan transglycosylase [K03814; EC 2.4.99.28]
* NLX30_24955: aromatic ring-hydroxylating dioxygenase subunit alpha [K03862; EC 1.14.13.82]
* NLX30_24950: PDR/VanB family oxidoreductase [K03863]
* NLX30_37515: PDR/VanB family oxidoreductase [K03863]
* NLX30_21685: NAD(P)/FAD-dependent oxidoreductase [K03885; EC 1.6.5.9]
* NLX30_21795: NAD(P)/FAD-dependent oxidoreductase [K03885; EC 1.6.5.9]
* NLX30_27705: NAD(P)/FAD-dependent oxidoreductase [K03885; EC 1.6.5.9]
* NLX30_33945: NAD(P)/FAD-dependent oxidoreductase [K03885; EC 1.6.5.9]
* NLX30_01775: penicillin-binding protein 1A [K05366; EC 2.4.99.28, 3.4.16.4]
* NLX30_11405: penicillin-binding protein 1A [K05366; EC 2.4.99.28, 3.4.16.4]
* NLX30_24020: PBP1A family penicillin-binding protein [K05366; EC 2.4.99.28, 3.4.16.4]
* NLX30_24840: transglycosylase domain-containing protein [K05366; EC 2.4.99.28, 3.4.16.4]
* NLX30_31110: transglycosylase domain-containing protein [K05366; EC 2.4.99.28, 3.4.16.4]
* pbpC (NLX30_25360): penicillin-binding protein 1C [K05367; EC 2.4.99.28]
* pbpC (NLX30_29445): penicillin-binding protein 1C [K05367; EC 2.4.99.28]
* mrdA (NLX30_17805): penicillin-binding protein 2 [K05515; EC 3.4.16.4]
* NLX30_16680: D-alanyl-D-alanine carboxypeptidase [K07258; EC 3.4.16.4]
* NLX30_33810: D-alanyl-D-alanine carboxypeptidase [K07258; EC 3.4.16.4]
* dacB (NLX30_15285): D-alanyl-D-alanine carboxypeptidase/D-alanyl-D-alanine-endopeptidase [K07259; EC 3.4.16.4, 3.4.21.-]
* NLX30_01200: c-type cytochrome [K08738]
* NLX30_14495: c-type cytochrome [K08738]
* NLX30_35055: c-type cytochrome [K08738]
* NLX30_09540: lysine N(6)-hydroxylase/L-ornithine N(5)-oxygenase family protein [K10531; EC 1.14.13.195, 1.14.13.196]
* NLX30_20840: C45 family autoproteolytic acyltransferase/hydrolase [K19200]
* NLX30_02985: haloacid dehalogenase-like hydrolase [K21830; EC 3.1.3.75]
* NLX30_17105: AGE family epimerase/isomerase [K29027; EC 5.3.1.7]
* NLX30_09930: alpha-hydroxy acid oxidase [K29125; EC 1.1.5.15]
* NLX30_25895: alpha-hydroxy acid oxidase [K29125; EC 1.1.5.15]

Modules complete in this genome:
* Valine/isoleucine biosynthesis, pyruvate => valine / 2-oxobutanoate => isoleucine (M00019)
* Serine biosynthesis, glycerate-3P => serine (M00020)
* Shikimate pathway, phosphoenolpyruvate + erythrose-4P => chorismate (M00022)
* Tryptophan biosynthesis, chorismate => tryptophan (M00023)
* Phenylalanine biosynthesis, chorismate => phenylpyruvate => phenylalanine (M00024)
* Tyrosine biosynthesis, chorismate => HPP => tyrosine (M00025)
* Riboflavin biosynthesis, plants and bacteria, GTP => riboflavin/FMN/FAD (M00125)
* Tetrahydrofolate biosynthesis, GTP => THF (M00126)
* Histidine biosynthesis, PRPP => histidine (M00026)
* Ornithine biosynthesis, glutamate => ornithine (M00028)
* Pyrimidine degradation, uracil => beta-alanine, thymine => 3-aminoisobutanoate (M00046)
* De novo purine biosynthesis, PRPP + glutamine => IMP (M00048)
* Adenine ribonucleotide biosynthesis, IMP => ADP,ATP (M00049)
* Guanine ribonucleotide biosynthesis, IMP => GDP,GTP (M00050)
* Pyrimidine ribonucleotide biosynthesis, UMP => UDP/UTP,CDP/CTP (M00052)
* Deoxyribonucleotide biosynthesis, ADP/GDP/CDP/UDP => dATP/dGTP/dCTP/dUTP (M00053)
* Leucine degradation, leucine => acetoacetate + acetyl-CoA (M00036)
* beta-Oxidation, acyl-CoA synthesis (M00086)
* Polyamine biosynthesis, arginine => agmatine => putrescine => spermidine (M00133)
* CMP-KDO biosynthesis, ribulose-5P => CMP-KDO (M00063)
* ADP-LDmanHep biosynthesis, sedoheptulose-7P => ADP-LDmanHep (M00064)
* Cytochrome bd ubiquinol oxidase (M00153)
* Tyrosine degradation, tyrosine => homogentisate (M00044)
* Histidine degradation, histidine => N-formiminoglutamate => glutamate (M00045)
* NADH:quinone oxidoreductase, prokaryotes (M00144)
* Succinate dehydrogenase, prokaryotes (M00149)
* Citrate cycle, first carbon oxidation, oxaloacetate => 2-oxoglutarate (M00010)
* Citrate cycle, second carbon oxidation, 2-oxoglutarate => oxaloacetate (M00011)
* Glyoxylate cycle (M00012)
* Glycolysis, core module involving three-carbon compounds (M00002)
* Gluconeogenesis, oxaloacetate => fructose-6P (M00003)
* Pentose phosphate pathway (Pentose phosphate cycle) (M00004)
* PRPP biosynthesis, ribose-5P => PRPP (M00005)
* Pentose phosphate pathway, oxidative phase, glucose-6P => ribulose-5P (M00006)
* NAD biosynthesis, aspartate => quinolinate => NAD (M00115)
* Ubiquinone biosynthesis, prokaryotes, chorismate (+ polyprenyl-PP) => ubiquinol (M00117)
* Glutathione biosynthesis, glutamate => glutathione (M00118)
* Pantothenate biosynthesis, valine/L-aspartate => pantothenate (M00119)
* Pentose phosphate pathway, non-oxidative phase, fructose-6P => ribose-5P (M00007)
* Entner-Doudoroff pathway, glucose-6P => glyceraldehyde-3P + pyruvate (M00008)
* Citrate cycle (TCA cycle, Krebs cycle) (M00009)
* Proline biosynthesis, glutamate => proline (M00015)
* Lysine biosynthesis, succinyl-DAP pathway, aspartate => lysine (M00016)
* Threonine biosynthesis, aspartate => homoserine => threonine (M00018)
* Coenzyme A biosynthesis, pantothenate => CoA (M00120)
* Heme biosynthesis, plants and bacteria, glutamate => heme (M00121)
* Cobalamin biosynthesis, cobyrinate a,c-diamide => cobalamin (M00122)
* Biotin biosynthesis, pimeloyl-ACP/CoA => biotin (M00123)
* Lycopene biosynthesis, geranylgeranyl-PP => lycopene (M00097)
* Acylglycerol degradation (M00098)
* Assimilatory sulfate reduction, sulfate => H2S (M00176)
* Homoprotocatechuate degradation, homoprotocatechuate => 2-oxohept-3-enedioate (M00533)
* Trans-cinnamate degradation, trans-cinnamate => acetyl-CoA (M00545)
* Purine degradation, xanthine => urea (M00546)
* Cytochrome bc1 complex respiratory unit (M00151)
* Cytochrome c oxidase, prokaryotes (M00155)
* UDP-Glc biosynthesis, Glc => UDP-Glc (M00549)
* Galactonate degradation, De Ley-Doudoroff pathway, galactonate => glycerate-3P (M00552)
* Betaine biosynthesis, choline => betaine (M00555)
* Glycine cleavage system (M00621)
* Cytochrome o ubiquinol oxidase (M00417)
* Dissimilatory nitrate reduction, nitrate => ammonia (M00530)
* Benzoate degradation, benzoate => catechol / methylbenzoate => methylcatechol (M00551)
* Nicotinate degradation, nicotinate => fumarate (M00622)
* Anthranilate degradation, anthranilate => catechol (M00637)
* Catechol ortho-cleavage, catechol => 3-oxoadipate (M00568)
* Isoleucine biosynthesis, threonine => 2-oxobutanoate => isoleucine (M00570)
* F-type ATPase, prokaryotes and chloroplasts (M00157)
* Leucine biosynthesis, 2-oxoisovalerate => 2-oxoisocaproate (M00432)
* Fatty acid biosynthesis, initiation (M00082)
* Fatty acid biosynthesis, elongation (M00083)
* CAM (Crassulacean acid metabolism), dark (M00168)
* Pyruvate oxidation, pyruvate => acetyl-CoA (M00307)
* beta-Oxidation (M00087)
* Phosphatidylcholine (PC) biosynthesis, PE => PC (M00091)
* Phosphatidylethanolamine (PE) biosynthesis, PA => PS => PE (M00093)
* Arginine biosynthesis, ornithine => arginine (M00844)
* Pyrrolnitrin biosynthesis, tryptophan => pyrrolnitrin (M00790)
* dTDP-L-Rha biosynthesis, Glc-1P => dTDP-L-Rha (M00793)
* Arginine succinyltransferase pathway, arginine => glutamate (M00879)
* Lipoic acid biosynthesis, plants and bacteria, octanoyl-ACP => dihydrolipoyl-E2/H (M00881)
* Molybdenum cofactor biosynthesis, GTP => molybdenum cofactor (M00880)
* Pyrimidine deoxyribonucleotide biosynthesis, UDP => dTTP (M00938)
* Betaine degradation, bacteria, betaine => pyruvate (M00975)
* Hydroxyproline degradation, trans-4-hydroxy-L-proline => 2-oxoglutarate (M00948)
* Proline degradation, proline => glutamate (M00970)
* Guanine ribonucleotide degradation, GMP => Urate (M00959)
* UDP-GlcNAc biosynthesis, prokaryotes, Fru-6P => UDP-GlcNAc (M00909)
* Adenine ribonucleotide degradation, AMP => Urate (M00958)
* UDP-MurNAc biosynthesis, Fru-6P => UDP-MurNAc (M00995)
* GDP-DDmanHep biosynthesis, sedoheptulose-7P => GDP-DDmanHep (M01028)
* PreQ1 biosynthesis, GTP => 7-Aminomethyl-7-deazaguanine (M00988)
* UDP-ManNAcA biosynthesis, UDP-GlcNAc => UDP-ManNAcA (M01014)
* UDP-MurNAc biosynthesis, anhMurNAc => UDP-MurNAc (M00996)
* Methylcitrate cycle (M00982)
* GDP-Man biosynthesis, Fru-6P => GDP-Man (M01000)
* GDP-6-deoxy-Tal biosynthesis, GDP-Man => GDP-6-deoxy-Tal (M01019)

Related pathways:
* Glycolysis / Gluconeogenesis; Citrate cycle (TCA cycle); Pentose phosphate pathway; Pentose and glucuronate interconversions; Fructose and mannose metabolism; Galactose metabolism; Ascorbate and aldarate metabolism; Fatty acid biosynthesis; Fatty acid degradation; Mycolic acid biosynthesis; Steroid biosynthesis; Ubiquinone and other terpenoid-quinone biosynthesis; Oxidative phosphorylation; Arginine biosynthesis; Purine metabolism; Pyrimidine metabolism; Alanine, aspartate and glutamate metabolism; Glycine, serine and threonine metabolism; Monobactam biosynthesis; Cysteine and methionine metabolism; Valine, leucine and isoleucine degradation; Valine, leucine and isoleucine biosynthesis; Lysine biosynthesis; Lysine degradation; Penicillin and cephalosporin biosynthesis; Arginine and proline metabolism; Carbapenem biosynthesis; Histidine metabolism; Tyrosine metabolism; Phenylalanine metabolism; Chlorocyclohexane and chlorobenzene degradation; Benzoate degradation; Fluorobenzoate degradation; Tryptophan metabolism; Phenylalanine, tyrosine and tryptophan biosynthesis; Novobiocin biosynthesis; Staurosporine biosynthesis; beta-Alanine metabolism; Taurine and hypotaurine metabolism; Phosphonate and phosphinate metabolism; Selenocompound metabolism; Cyanoamino acid metabolism; D-Amino acid metabolism; Glutathione metabolism; Starch and sucrose metabolism; Other glycan degradation; Amino sugar and nucleotide sugar metabolism; Streptomycin biosynthesis; Polyketide sugar unit biosynthesis; Acarbose and validamycin biosynthesis; Lipopolysaccharide biosynthesis; Biosynthesis of various nucleotide sugars; Exopolysaccharide biosynthesis; Peptidoglycan biosynthesis; Teichoic acid biosynthesis; Glycerolipid metabolism; Inositol phosphate metabolism; Glycerophospholipid metabolism; Ether lipid metabolism; alpha-Linolenic acid metabolism; Sphingolipid metabolism; Pyruvate metabolism; Dioxin degradation; Xylene degradation; Toluene degradation; Polycyclic aromatic hydrocarbon degradation; Chloroalkane and chloroalkene degradation; Naphthalene degradation; Aminobenzoate degradation; Glyoxylate and dicarboxylate metabolism; Nitrotoluene degradation; Propanoate metabolism; Ethylbenzene degradation; Styrene degradation; Butanoate metabolism; C5-Branched dibasic acid metabolism; One carbon pool by folate; Methane metabolism; Carbon fixation by Calvin cycle; Other carbon fixation pathways; Thiamine metabolism; Riboflavin metabolism; Vitamin B6 metabolism; Nicotinate and nicotinamide metabolism; Pantothenate and CoA biosynthesis; Biotin metabolism; Lipoic acid metabolism; Folate biosynthesis; Porphyrin metabolism; Terpenoid backbone biosynthesis; Limonene degradation; Carotenoid biosynthesis; Pinene, camphor and geraniol degradation; Sesquiterpenoid and triterpenoid biosynthesis; Nitrogen metabolism; Sulfur metabolism; Caprolactam degradation; Degradation of flavonoids; Biosynthesis of various siderophores; Steroid degradation; Biosynthesis of various alkaloids; Biosynthesis of various antibiotics; Biosynthesis of various plant secondary metabolites; Biosynthesis of unsaturated fatty acids; Biosynthesis of siderophore group nonribosomal peptides
